pentose phosphate pathway (non-oxidative branch) in an organism or community that the file does not name
Subsystem of ecoli_k12 (kshitijtandon/fisabio-gapseq-workshop), a genome-scale metabolic model of an organism or community that the file does not name. It holds 13 reactions and 6 genes.

reaction | equation | compartment | EC | gene rule | PMID
D-ribose-5-phosphate aldose-ketose-isomerase | ribose-5-phosphate <=> D-Ribulose5-phosphate | cytosol | 5.3.1.6 | NP_417389.1 | -
D-Ribulose-5-phosphate 3-epimerase | D-Ribulose5-phosphate <=> D-Xylulose5-phosphate | cytosol | 5.1.3.1 | NP_417845.1 | -
D-Fructose 6-phosphate:D-glyceraldehyde-3-phosphate glycolaldehyde transferase | D-fructose-6-phosphate + Glyceraldehyde3-phosphate <=> D-Xylulose5-phosphate + D-Erythrose4-phosphate | cytosol | 2.2.1.1 | NP_416960.1 or YP_026188.1 | -
Sedoheptulose-7-phosphate:D-glyceraldehyde-3-phosphate glycolaldehyde transferase | Glyceraldehyde3-phosphate + Sedoheptulose7-phosphate <=> ribose-5-phosphate + D-Xylulose5-phosphate | cytosol | 2.2.1.1 | NP_416960.1 or YP_026188.1 | -
sedoheptulose-7-phosphate:D-glyceraldehyde-3-phosphate glycolaldehydetransferase | ribose-5-phosphate + Aminofructose 6-phosphate <=> Sedoheptulose7-phosphate + Iminoerythrose 4-phosphate | cytosol | 2.2.1.1 | NP_416960.1 or YP_026188.1 | -
sedoheptulose-7-phosphate:D-glyceraldehyde-3-phosphate glyceronetransferase | Glyceraldehyde3-phosphate + Sedoheptulose7-phosphate <=> D-fructose-6-phosphate + D-Erythrose4-phosphate | cytosol | 2.2.1.2 | NP_414549.1 or NP_416959.1 | -
beta-D-Fructose 6-phosphate:D-glyceraldehyde-3-phosphate glycolaldehyde transferase | Glyceraldehyde3-phosphate + 6-O-phosphonato-beta-D-fructofuranose <=> D-Xylulose5-phosphate + D-Erythrose4-phosphate | cytosol | 2.2.1.1 | NP_416960.1 or YP_026188.1 | -
D-xylulose-5-phosphate:thiamin diphosphate glycolaldehydetransferase | TPP + D-Xylulose5-phosphate <=> Glyceraldehyde3-phosphate + 2-(1,2-Dihydroxyethyl)-TPP | cytosol | 2.2.1.1 | NP_416960.1 or YP_026188.1 | -
Sedoheptulose-7-phosphate:D-glyceraldehyde-3-phosphate glycolaldehyde transferase | Glyceraldehyde3-phosphate + Sedoheptulose7-phosphate <=> D-Xylulose5-phosphate + alpha-D-Ribose 5-phosphate | cytosol | 2.2.1.1 | NP_416960.1 or YP_026188.1 | -
D-ribose-5-phosphate aldose-ketose-isomerase | alpha-D-Ribose 5-phosphate <=> D-Ribulose5-phosphate | cytosol | 5.3.1.6 | NP_417389.1 | -
sedoheptulose-7-phosphate:D-glyceraldehyde-3-phosphate glycolaldehydetransferase | Aminofructose 6-phosphate + alpha-D-Ribose 5-phosphate <=> Sedoheptulose7-phosphate + Iminoerythrose 4-phosphate | cytosol | 2.2.1.1 | NP_416960.1 or YP_026188.1 | -
D-Sedoheptulose-7-phosphate:thiamin diphosphate glycolaldehydetransferase | TPP + Sedoheptulose7-phosphate <=> ribose-5-phosphate + 2-(1,2-Dihydroxyethyl)-TPP | cytosol | 2.2.1.1 | NP_416960.1 or YP_026188.1 | -
D-Sedoheptulose-7-phosphate:thiamin diphosphate glycolaldehydetransferase | TPP + Sedoheptulose7-phosphate <=> 2-(1,2-Dihydroxyethyl)-TPP + alpha-D-Ribose 5-phosphate | cytosol | 2.2.1.1 | NP_416960.1 or YP_026188.1 | -

Genes: NP_417389.1, NP_416960.1, YP_026188.1, NP_417845.1, NP_414549.1, NP_416959.1